A KEGG organism pathway
Organism: Thalassolituus hydrocarboniclasticus (Prokaryotes > Bacteria > other Gammaproteobacteria > Thalassolituus)
The steps and any description are KEGG's general ones. This genome's genes are matched to them by orthology.
Only part of this genome's gene assignments is listed here.

Reactions:
* Sulfate => Adenylyl sulfate. ATP + Sulfate <=> Diphosphate + Adenylyl sulfate (R00529, EC 2.7.7.4). Catalysed by sulfate adenylyltransferase subunit 1: cysN (HUF19_06840); sulfate adenylyltransferase subunit 2: cysD (HUF19_06845).
* Hydrogen sulfide => L-Cysteine. O-Acetyl-L-serine + Hydrogen sulfide <=> L-Cysteine + Acetate (R00897, EC 2.5.1.47). Catalysed by cysteine synthase: cysK (HUF19_06035).

This pathway is Sulfur cycle - Thalassolituus hydrocarboniclasticus.
KEGG pathway twan01320
Class: Pathway map

Sulfur is one of the six most common chemical elements CHNOPS that constitute living organisms. This map shows a biogeochemical cycle of sulfur compounds and how different microorganisms are responsible for chemical transformations under different environments including atmospheric, hydrospheric and lithospheric environments. Details of chemical reactions and responsible enzymes are shown in map00920 for Sulfur metabolism. Here chemical transformations are represented by KEGG modules, including sulfur reduction from elemental sulfur to hydrogen sulfide by sulfur-reducing bacteria and archaea, sulfide oxidation from hydrogen sulfide to elemental sulfur by sulfur-oxidizing phototrophs, sulfur oxidataion from thiosulfate to sulfate by sulfur-oxidizing chemotrophs, dissimilatory sulfate reduction by sulfate-reducing bacteria and archaea, and assimilatory sulfate reduction by both prokaryotes and eukaryotes excluding animals.

Modules complete in this genome:
* Cysteine biosynthesis, serine => cysteine (M00021)
